Hyaluronan metabolism in Mus musculus
Subsystem of Published model iMM1415, a genome-scale metabolic model of Mus musculus. It holds 5 reactions and 6 genes.
The model file names no subsystems; reactions are grouped by the subsystem or pathway that their identifiers have in BiGG, VMH, KEGG or MetaCyc, so a group may be only a fragment of its pathway.

- H2O + Hyaluronan → D-Glucuronate + Hyaluronan degradation product 1 in the lysosome. Beta-glucuronidase, lysosomal, encoded by Gusb.
- H2O + Hyaluronan degradation product 1 → N-Acetyl-D-glucosamine + Hyaluronan biosynthesis, precursor 1 in the lysosome. Beta-N-acetylhexosaminidase, lysosomal, encoded by (Hexa and Hexb) or Hexa or Hexb.
- 2 H2O + Hyaluronan biosynthesis, precursor 1 → N-Acetyl-D-glucosamine + D-Glucuronate in the lysosome. Beta-glucuronidase, lysosomal, encoded by Gusb.
- UDP-N-acetyl-D-glucosamine [cytosol] + UDP-D-glucuronate [cytosol] → 2 H+ [cytosol] + Hyaluronan biosynthesis, precursor 1 [extracellular] + 2 UDP C9H11N2O12P2 [cytosol]. Hyaluronan synthase, encoded by Has3 or Has1 or Has3 or Has2.
- Hyaluronan biosynthesis, precursor 1 [extracellular] + UDP-N-acetyl-D-glucosamine [cytosol] + UDP-D-glucuronate [cytosol] → 2 H+ [cytosol] + Hyaluronan [extracellular] + 2 UDP C9H11N2O12P2 [cytosol]. Hyaluronan synthase, encoded by Has3 or Has1 or Has3 or Has2.